Vitamin B6 metabolism in Helicobacter pylori oki673
Subsystem of 1382925.3 (emmamglass/reconstructor), a genome-scale metabolic model of Helicobacter pylori oki673. It holds 5 reactions and 4 genes.
The model file names no subsystems; reactions are grouped by the subsystem or pathway that their identifiers have in BiGG, VMH, KEGG or MetaCyc, so a group may be only a fragment of its pathway.
Identifiers like rhj:HZY79_12550 are KEGG genes, often of other species, which seem to stand in for this genome's matching genes.

1. NAD-dependent threonine 4-phosphate dehydrogenase (rxn03951_c), EC 1.1.1.262
   NAD + 4-(Phosphonooxy)-threonine <-> 2-Amino-3-oxo-4-phosphonooxybutyrate + NADH + H+  (cytosol)
   Genes: rhj:HZY79_12550 or hpy:HP1583

2. rxn05116 (rxn05116_c)
   H+ + 2-Amino-3-oxo-4-phosphonooxybutyrate -> CO2 + 3-Amino-2-oxopropyl phosphate  (cytosol)
   Genes: rhj:HZY79_12550 or hpy:HP1583

3. pyridoxine 5'-phosphate synthase (rxn04070_c), EC 2.6.99.2
   1-deoxy-D-xylulose5-phosphate + 3-Amino-2-oxopropyl phosphate -> Pyridoxine phosphate + 2 H2O + Phosphate + H+  (cytosol)
   Genes: hpyg:HPOKI673_00045

4. Atp:Pyridoxine 5'-Phosphotransferase (rxn01396_c), EC 2.7.1.-, 2.7.1.35
   ATP + Pyridoxol <-> ADP + H+ + Pyridoxine phosphate  (cytosol)

5. O-Phospho-4-hydroxy-L-threonine phospho-lyase (adding water) (rxn03446_c), EC 4.2.3.1
   H2O + 4-(Phosphonooxy)-threonine -> 4-Hydroxy-L-threonine + Phosphate  (cytosol)
   Genes: hpye:HPOKI154_00575